One subsystem of TBE6-bin-10 (celawson87/reverseEcology), a genome-scale metabolic model of an organism or community that the file does not name: 35 reactions and 42 genes.
The model file names no subsystems; reactions are grouped by the subsystem or pathway that their identifiers have in BiGG, VMH, KEGG or MetaCyc, so a group may be only a fragment of its pathway.

- ATP + CMP + H+ ⇌ ADP + CDP in the cytosol. ATP:CMP phosphotransferase (EC 2.7.4.14, 2.7.4.25), encoded by TBE6-bin-10_CDS_5772.
- CDP + trdrd → H2O + dCDP + trdox in the cytosol. 2'-Deoxycytidine diphosphate:oxidized-thioredoxin 2'-oxidoreductase (EC 1.17.4.1), encoded by TBE6-bin-10_CDS_3555 or (TBE6-bin-10_CDS_3554 or TBE6-bin-10_CDS_3553).
- ATP + dCDP ⇌ ADP + dCTP in the cytosol. ATP dCDP phosphotransferase (EC 2.7.4.6), encoded by TBE6-bin-10_CDS_4431.
- H2O + H+ + dCTP → NH3 + dUTP in the cytosol. dCTP aminohydrolase (EC 3.5.4.13), encoded by TBE6-bin-10_CDS_4246.
- ATP + dUDP ⇌ ADP + dUTP in the cytosol. ATP dUDP phosphotransferase (EC 2.7.4.6), encoded by TBE6-bin-10_CDS_4431.
- H2O + dUTP → PPi + 2 H+ + dUMP in the cytosol. dUTP nucleotidohydrolase (EC 3.6.1.19, 3.6.1.23), encoded by TBE6-bin-10_CDS_4472 or TBE6-bin-10_CDS_4201.
- ATP + H+ + dUMP ⇌ ADP + dUDP in the cytosol. ATP dUMP phosphotransferase (EC 2.7.4.4, 2.7.4.9), encoded by TBE6-bin-10_CDS_3946.
- H2O + dUMP → Phosphate + Deoxyuridine in the cytosol. 2 Deoxyuridine 5 monophosphate phosphohydrolase (EC 3.1.3.5), encoded by TBE6-bin-10_CDS_3685 or (TBE6-bin-10_CDS_3365 or TBE6-bin-10_CDS_3232).
- 5-10-Methylenetetrahydrofolate + dUMP → dTMP + Dihydrofolate in the cytosol. 5,10-Methylenetetrahydrofolate:dUMP C-methyltransferase (EC 2.1.1.45), encoded by TBE6-bin-10_CDS_5803.
- H2O + dTMP → Phosphate + Thymidine in the cytosol. Thymidylate 5'-phosphohydrolase (EC 3.1.3.35, 3.1.3.5), encoded by TBE6-bin-10_CDS_3685.
- ATP + H+ + dCMP ⇌ ADP + dCDP in the cytosol. ATP dCMP phosphotransferase (EC 2.7.4.14, 2.7.4.25), encoded by TBE6-bin-10_CDS_5772.
- NADPH + H+ + trdox ⇌ NADP + trdrd in the cytosol. NADPH oxidized thioredoxin oxidoreductase (EC 1.6.4.5, 1.8.1.9), encoded by TBE6-bin-10_CDS_5591 or TBE6-bin-10_CDS_5076 or TBE6-bin-10_CDS_5804.
- UDP + trdrd → H2O + dUDP + trdox in the cytosol. 2 Deoxyuridine 5 diphosphate oxidized thioredoxin 2 oxidoreductase (EC 1.17.4.1), encoded by TBE6-bin-10_CDS_3555 or (TBE6-bin-10_CDS_3553 or TBE6-bin-10_CDS_3554).
- ATP + CDP ⇌ ADP + CTP in the cytosol. ATP CDP phosphotransferase (EC 2.7.4.6), encoded by TBE6-bin-10_CDS_4431.
- ATP + NH3 + UTP ⇌ ADP + Phosphate + CTP + 2 H+ in the cytosol. UTP:ammonia ligase(ADP-forming) (EC 6.3.4.2), encoded by TBE6-bin-10_CDS_5552 or TBE6-bin-10_CDS_5017.
- H2O + CTP + H+ → NH3 + UTP in the cytosol. CTP aminohydrolase (EC 3.5.4.13), encoded by TBE6-bin-10_CDS_4246.
- H2O + ATP + L-Glutamine + UTP → ADP + Phosphate + L-Glutamate + CTP + 2 H+ in the cytosol. UTP L glutamine amido ligase ADP forming (EC 6.3.4.2), encoded by TBE6-bin-10_CDS_5552 or TBE6-bin-10_CDS_5017.
- ATP + UDP ⇌ ADP + UTP in the cytosol. ATP UDP phosphotransferase (EC 2.7.4.6), encoded by TBE6-bin-10_CDS_4431.
- H2O + dCMP → Phosphate + Deoxycytidine in the cytosol. 2'-Deoxycytidine 5'-monophosphate phosphohydrolase (EC 3.1.3.-, 3.1.3.5), encoded by TBE6-bin-10_CDS_3685.
- H2O + H+ + Deoxycytidine → NH3 + Deoxyuridine in the cytosol. Deoxycytidine aminohydrolase (EC 3.5.4.14, 3.5.4.5), encoded by TBE6-bin-10_CDS_5671.
- PRPP + Orotate → PPi + H+ + Orotidylic acid in the cytosol. Orotidine 5 phosphate diphosphate phospho alpha D ribosyl transferase (EC 2.4.2.10), encoded by TBE6-bin-10_CDS_4509 or (TBE6-bin-10_CDS_5719 or TBE6-bin-10_CDS_3388 or TBE6-bin-10_CDS_2941).
- H+ + Orotidylic acid → CO2 + UMP in the cytosol. orotidine 5 phosphate carboxy lyase UMP forming (EC 4.1.1.23), encoded by TBE6-bin-10_CDS_5268.
- H2O + UMP → Phosphate + Uridine in the cytosol. Uridine 5'-monophosphate phosphohydrolase (EC 3.1.3.5), encoded by TBE6-bin-10_CDS_3685.
- ATP + H+ + UMP ⇌ ADP + UDP in the cytosol. ATP UMP phosphotransferase (EC 2.7.4.14, 2.7.4.22, 2.7.4.4), encoded by TBE6-bin-10_CDS_3616 or TBE6-bin-10_CDS_3946.
- H2O + S-Dihydroorotate ⇌ H+ + N-Carbamoyl-L-aspartate in the cytosol. (S)-Dihydroorotate amidohydrolase (EC 3.5.2.3), encoded by TBE6-bin-10_CDS_4570.
- H2O + CMP → Phosphate + Cytidine in the cytosol. Cytidine-5'-monophosphate phosphohydrolase (EC 3.1.3.5, 3.1.3.91), encoded by TBE6-bin-10_CDS_3685.
- ITP + Cytidine ⇌ CMP + H+ + IDP in the cytosol. ITP:cytidine 5'-phosphotransferase (EC 2.7.1.48), encoded by TBE6-bin-10_CDS_5772.
- H2O + H+ + Cytidine → NH3 + Uridine in the cytosol. Cytidine aminohydrolase (EC 3.5.4.5), encoded by TBE6-bin-10_CDS_5671.
- Uracil + ribose-5-phosphate → H2O + Pseudouridine 5'-phosphate in the cytosol. uracil hydro lyase adding D ribose 5 phosphatepseudouridine 5 phosphate forming (EC 3.2.-.-, 4.2.1.70), encoded by ((TBE6-bin-10_CDS_4383 or TBE6-bin-10_CDS_4543 or TBE6-bin-10_CDS_5711) and TBE6-bin-10_CDS_4882) or (TBE6-bin-10_CDS_5575 and TBE6-bin-10_CDS_3743 and TBE6-bin-10_CDS_4877 and (TBE6-bin-10_CDS_4457 or TBE6-bin-10_CDS_1528)).
- Uracil + PRPP → PPi + H+ + UMP in the cytosol. UMP diphosphate phospho alpha D ribosyltransferase (EC 2.4.2.9), encoded by (TBE6-bin-10_CDS_4489 or TBE6-bin-10_CDS_3186) and (TBE6-bin-10_CDS_4489 or TBE6-bin-10_CDS_3186).
- H2O + 2 ATP + L-Glutamine + H2CO3 → 2 ADP + Phosphate + L-Glutamate + 2 H+ + Carbamoylphosphate in the cytosol. hydrogen carbonate L glutamine amido ligase ADP forming carbamate phosphorylating (EC 6.3.5.5), encoded by TBE6-bin-10_CDS_2928 and TBE6-bin-10_CDS_2927.
- L-Aspartate + Carbamoylphosphate → Phosphate + H+ + N-Carbamoyl-L-aspartate in the cytosol. Carbamoyl-phosphate:L-aspartate carbamoyltransferase (EC 2.1.3.2), encoded by TBE6-bin-10_CDS_3185 or TBE6-bin-10_CDS_4488.
- ATP + dTDP ⇌ ADP + TTP in the cytosol. ATP dTDP phosphotransferase (EC 2.7.4.6), encoded by TBE6-bin-10_CDS_4431.
- H2O + Hydrouracil → H+ + 3-Ureidopropanoate in the cytosol. 5,6-Dihydrouracil amidohydrolase (EC 3.5.2.2), encoded by TBE6-bin-10_CDS_3641.
- H2O + Dihydrothymine → H+ + 3-Ureidoisobutyrate in the cytosol. 5,6-Dihydrothymine amidohydrolase (EC 3.5.2.2), encoded by TBE6-bin-10_CDS_3641.

Genes: TBE6-bin-10_CDS_5772, TBE6-bin-10_CDS_4431, TBE6-bin-10_CDS_3685, TBE6-bin-10_CDS_5268, TBE6-bin-10_CDS_4509, TBE6-bin-10_CDS_5719, TBE6-bin-10_CDS_3388, TBE6-bin-10_CDS_2941, TBE6-bin-10_CDS_4570, TBE6-bin-10_CDS_4383, TBE6-bin-10_CDS_4543, TBE6-bin-10_CDS_5711, TBE6-bin-10_CDS_4882, TBE6-bin-10_CDS_5575, TBE6-bin-10_CDS_3743, TBE6-bin-10_CDS_4877, TBE6-bin-10_CDS_4457, TBE6-bin-10_CDS_1528, TBE6-bin-10_CDS_4489, TBE6-bin-10_CDS_3186, TBE6-bin-10_CDS_5552, TBE6-bin-10_CDS_5017, TBE6-bin-10_CDS_3185, TBE6-bin-10_CDS_4488, TBE6-bin-10_CDS_4246, TBE6-bin-10_CDS_2928, TBE6-bin-10_CDS_2927, TBE6-bin-10_CDS_3946, TBE6-bin-10_CDS_5671, TBE6-bin-10_CDS_3641, TBE6-bin-10_CDS_3555, TBE6-bin-10_CDS_3554, TBE6-bin-10_CDS_3553, TBE6-bin-10_CDS_3365, TBE6-bin-10_CDS_3232, TBE6-bin-10_CDS_3616, TBE6-bin-10_CDS_4472, TBE6-bin-10_CDS_4201, TBE6-bin-10_CDS_5591, TBE6-bin-10_CDS_5076, TBE6-bin-10_CDS_5804, TBE6-bin-10_CDS_5803

Subsystem: Pyrimidine metabolism